AGORA2 Mycobacterium abscessus 4S 0206: Glycolysis/gluconeogenesis
Organism: Mycobacterium abscessus 4S 0206
22 reactions and 35 genes.
Reactions are grouped by the subsystem they have in other AGORA2 strains.

- Ethanol + NAD+ <-> Acetaldehyde + H+ + NADH in the cytoplasm. alcohol dehydrogenase (ethanol) (EC 1.1.1.1, 1.1.1.71), encoded by HJ80_RS21840 or HJ80_RS01865 or HJ80_RS02615 or HJ80_RS02700 or HJ80_RS07845.
- Acetaldehyde + H2O + NAD+ -> Acetate + 2 H+ + NADH in the cytoplasm. Aldehyde Dehydrogenase (Acetaldehyde, NAD) (EC 1.2.1.3, 1.2.1.5), encoded by HJ80_RS01640 or HJ80_RS20730 or HJ80_RS21890 or HJ80_RS10255 or HJ80_RS10810 or HJ80_RS04010 or HJ80_RS22435 or HJ80_RS02210.
- Acetate + ATP + CoA -> Acetyl-CoA + AMP + Diphosphate in the cytoplasm. Acetyl Coenzyme A Synthetase (EC 6.2.1.1), encoded by HJ80_RS13375.
- D-Glycerate 2-phosphate <-> H2O + Phosphoenolpyruvate in the cytoplasm. Enolase (EC 4.2.1.11), encoded by 1001723.3.1854_3.peg or 1001723.3.384_3.peg.
- ADP + H+ + Phosphoenolpyruvate -> ATP + Pyruvate in the cytoplasm. Pyruvate Kinase (EC 2.7.1.40), encoded by 1001723.3.2359_36.peg.
- ATP + D-Glucose 1-phosphate + H+ -> ADP alpha-D-glucoside(2-) + Diphosphate in the cytoplasm. glucose-1-phosphate adenylyltransferase (EC 2.7.7.27), encoded by HJ80_RS20110 and unknown gene.
- dihydrolipoamide + NAD+ -> H+ + lipoamide + NADH in the cytoplasm. pyruvate dehydrogenase (dihydrolipoamide dehydrogenase) (EC 1.8.1.4), encoded by HJ80_RS06380 or HJ80_RS04055.
- GTP + Oxaloacetate -> CO2 + GDP + Phosphoenolpyruvate in the cytoplasm. Phosphoenolpyruvate Carboxykinase (GTP) (EC 4.1.1.32), encoded by 1001723.3.2279_21.peg or 1001723.3.4322_21.peg.
- ATP + D-Tagatose 6-phosphate -> ADP + H+ + D-Tagatose 1,6-biphosphate in the cytoplasm. Phosphofructokinase (EC 2.7.1.11), encoded by HJ80_RS08160.
- D-Glycerate 2-phosphate <-> 3-Phospho-D-glycerate in the cytoplasm. Phosphoglycerate Mutase (EC 5.4.2.1, 5.4.2.11, 5.4.2.12), encoded by 1001723.3.1170_33.peg or 1001723.3.3831_33.peg.
- 3-Phospho-D-glycerate + ATP <-> 3-Phospho-D-glyceroyl phosphate + ADP in the cytoplasm. Phosphoglycerate Kinase (EC 2.7.2.3), encoded by 1001723.3.2486_30.peg.
- 3-Phospho-D-glyceroyl phosphate + H2O -> 3-Phospho-D-glycerate + H+ + phosphate in the cytoplasm. Acylphosphatase (EC 3.6.1.7), encoded by HJ80_RS24370.
- Glyceraldehyde 3-phosphate + NAD+ + phosphate <-> 3-Phospho-D-glyceroyl phosphate + H+ + NADH in the cytoplasm. Glyceraldehyde-3-Phosphate Dehydrogenase (EC 1.2.1.12, 1.2.1.59), encoded by 1001723.3.2487_11.peg.
- D-Glucose 1-phosphate <-> D-Glucose 6-phosphate in the cytoplasm. Phosphoglucomutase (EC 5.4.2.2, 5.4.2.5, 5.4.2.8), encoded by HJ80_RS07265.
- D-Glucose 6-phosphate <-> beta-D-glucose 6-phosphate in the cytoplasm. alpha-D-Glucose 6-phosphate ketol-isomerase (EC 5.3.1.9), encoded by HJ80_RS21500.
- beta-D-glucose 6-phosphate <-> D-Fructose 6-phosphate in the cytoplasm. beta-D-Glucose 6-phosphate ketol-isomerase (EC 5.3.1.9), encoded by HJ80_RS21500.
- ATP + D-Fructose 6-phosphate -> ADP + D-Fructose 1,6-bisphosphate + H+ in the cytoplasm. Phosphofructokinase (EC 2.7.1.11), encoded by 1001723.3.3053_22.peg.
- D-Fructose 1,6-bisphosphate <-> Dihydroxyacetone phosphate + Glyceraldehyde 3-phosphate in the cytoplasm. Fructose-Bisphosphate Aldolase (EC 4.1.2.13), encoded by 1001723.3.4080_5.peg.
- Dihydroxyacetone phosphate <-> Glyceraldehyde 3-phosphate in the cytoplasm. Triose-Phosphate Isomerase (EC 5.3.1.1), encoded by 1001723.3.2485_45.peg.
- D-Fructose 1,6-bisphosphate + H2O -> D-Fructose 6-phosphate + phosphate in the cytoplasm. Fructose-Bisphosphatase (EC 3.1.3.11), encoded by 1001723.3.474_10.peg.
- D-Glucose 6-phosphate <-> D-Fructose 6-phosphate in the cytoplasm. Glucose-6-Phosphate Isomerase (EC 5.3.1.9), encoded by 1001723.3.285_27.peg.
- D-Glyceraldehyde + H2O + NAD+ <-> D-glycerate + 2 H+ + NADH in the cytoplasm. D-Glyceraldehyde:NAD+ Oxidoreductase Ec:1.2.1.3, encoded by HJ80_RS21890 or HJ80_RS20730 or HJ80_RS01640 or HJ80_RS02210 or HJ80_RS10810 or HJ80_RS04010 or HJ80_RS22435 or HJ80_RS10255.